A KEGG organism pathway
Organism: Yersinia pseudotuberculosis EP2/+ (Prokaryotes > Bacteria > Enterobacteria > Yersinia)
Derived from the reference map by orthology, which does not show that the pathway is active here.

Interactions and regulation (reference wiring, genes placed by orthology)
- Key: -> activation, -| inhibition, => induced expression, =| repressed expression, --- binding, -+- dissociation, ..> indirect effect, -/- lost interaction, ... state change.
- Sulfate/Thiosulfate is linked to the complex of cysA + cysW + cysT + BZ20_3467 [cysP] (relation type not given)
- Orthophosphate is linked to the complex of pstB + pstA + pstC/BZ20_3406 [pstC] + pstS (relation type not given)
- L-Lysine/L-Arginine/L-Ornithine is linked to the complex of BZ20_3601 [hisQ] + hisM + BZ20_3603 [hisP] (relation type not given)
- L-Glutamine is linked to the complex of BZ20_3658 [glnQ] + BZ20_3659 [glnP] + BZ20_3660 [glnH] (relation type not given)
- Orthophosphoric monoester is linked to the complex of phnC + phnE + phnD (relation type not given)
- L-Histidine is linked to the complex of BZ20_3603 [hisP] + BZ20_3601 [hisQ] + hisM + hisJ (relation type not given)
- Taurine is linked to the complex of BZ20_2374 [tauB] + BZ20_2375 [tauC] + tauA (relation type not given)
- Alkanesulfonate is linked to the complex of BZ20_2512 [ssuB] + BZ20_2511 [ssuC] + BZ20_2509 [ssuA] (relation type not given)
- L-Arginine is linked to the complex of artP + BZ20_603 [artQ] + BZ20_604 [artM] + BZ20_602 [artI] + artJ (relation type not given)
- L-Glutamate/L-Aspartate is linked to the complex of BZ20_922 [gltL] + BZ20_920 [gltJ] + BZ20_921 [gltK] + BZ20_919 [gltI] (relation type not given)
- Thiamine is linked to the complex of thiQ + thiP + thiB (relation type not given)
- Fe3+ is linked to the complex of BZ20_3437 [afuC]/BZ20_3525 [afuC] + BZ20_3436 [afuB]/BZ20_3526 [afuB] + yfuA/BZ20_3435 [afuA] (relation type not given)
- Molybdate is linked to the complex of BZ20_821 [modF] + modC + modB + modA/BZ20_2045 [modA] (relation type not given)
- L-Cystine is linked to the complex of BZ20_255 [tcyC] + yecS + BZ20_257 [tcyA] (relation type not given)
- Lipoprotein is linked to the complex of lolD + lolC/lolE (relation type not given)
- Putrescine is linked to the complex of BZ20_615 [potI] + BZ20_617 [potG] + potF + BZ20_616 [potH] (relation type not given)
- Lipopolysaccharide is linked to the complex of lptB + lptG + lptF (relation type not given)
- Heme is linked to the complex of ccmA + ccmB + ccmC (relation type not given)
- Maltose/Maltodextrin is linked to the complex of malK group (malK, BZ20_204 [malK], BZ20_3061 [malK], BZ20_3688 [malK], BZ20_1602 [msmX], BZ20_2668 [msmX]) + BZ20_2460 [malG] + BZ20_2461 [malF] + malE (relation type not given)
- Betaine/Choline/L-Proline is linked to the complex of proV + BZ20_3211 [proW] + BZ20_3210 [proX] (relation type not given)
- Betaine/Choline/L-Proline is linked to the complex of BZ20_750 [opuA] + BZ20_749 [opuBD]/BZ20_751 [opuBD] + BZ20_752 [opuC] (relation type not given)
- Galactose oligosaccharide/Cyclomaltodextrin/Maltodextrin is linked to the complex of malK group + BZ20_3064 [ganQ] + BZ20_3063 [ganP] + BZ20_3062 [cycB] (relation type not given)
- L-Valine/L-Leucine/L-Isoleucine is linked to the complex of livF + BZ20_1893 [livG] + BZ20_1894 [livM] + livH + BZ20_1896 [livK] (relation type not given)
- Melibiose/Raffinose/Isomaltotriose is linked to BZ20_1602 [msmX]/BZ20_2668 [msmX] (relation type not given)
- Mannitol/D-Sorbitol is linked to malK group (relation type not given)
- D-Methionine is linked to the complex of metN/BZ20_630 [metN] + metI/BZ20_629 [metI] + metQ/BZ20_631 [metQ] (relation type not given)
- Urea is linked to the complex of urtE/BZ20_808 [urtE] + urtD + urtC + urtB + BZ20_760 [urtA] (relation type not given)
- Sucrose/Maltose/alpha,alpha-Trehalose is linked to BZ20_1602 [msmX]/BZ20_2668 [msmX] (relation type not given)
- Pectate/D-Galacturonate is linked to the complex of BZ20_3846 [togA] + BZ20_3847 [togN] + BZ20_3848 [togM] + BZ20_3845 [togB] (relation type not given)
- Oligopeptide is linked to the complex of BZ20_1 [oppD] + oppC + oppB + mppA/oppA3 (relation type not given)
- Dipeptide/Heme/5-Aminolevulinate is linked to the complex of BZ20_2253 [dppF] + BZ20_2252 [dppD] + BZ20_2251 [dppC] + BZ20_2250 [dppB] + BZ20_2249 [dppA] (relation type not given)
- alpha,alpha-Trehalose/Maltose is linked to BZ20_204 [malK] group (malK, BZ20_204 [malK], BZ20_3061 [malK], BZ20_3688 [malK]) (relation type not given)
- Cellobiose is linked to BZ20_1602 [msmX]/BZ20_2668 [msmX] (relation type not given)
- alpha-1,5-L-Arabinobiose/alpha-1,5-L-Arabinotriose/alpha-1,5-L-Arabinotetraose is linked to BZ20_1602 [msmX]/BZ20_2668 [msmX] (relation type not given)
- Chitobiose is linked to BZ20_1602 [msmX]/BZ20_2668 [msmX] (relation type not given)
- Phospholipid is linked to the complex of BZ20_2597 [mlaF] + BZ20_2598 [mlaE] + BZ20_2600 [mlaC] + mlaD + BZ20_2601 [mlaB] (relation type not given)
- Vitamin B12 is linked to the complex of BZ20_3912 [btuD] + BZ20_3910 [btuC] + BZ20_1339 [btuF] (relation type not given)
- Coelichelin/Fe-enterobactin is linked to the complex of BZ20_2770 [fepB]/BZ20_416 [fagD] + BZ20_417 [fepD] + BZ20_419 [fepC] + BZ20_418 [fepG] (relation type not given)
- Fe(III)hydroxamate is linked to the complex of BZ20_1345 [fhuD] + fhuB + fhuC (relation type not given)
- D-Glucose/D-Mannose is linked to BZ20_1602 [msmX]/BZ20_2668 [msmX] (relation type not given)
- Zinc cation is linked to the complex of BZ20_69 [znuC] + BZ20_70 [znuB] + BZ20_68 [znuA] (relation type not given)
- Fe2+/Manganese is linked to the complex of BZ20_3858 [sitB] + BZ20_3856 [sitD] + BZ20_3857 [sitC] + BZ20_3859 [sitA] (relation type not given)
- L-Arabinose is linked to the complex of BZ20_4074 [araG] + BZ20_4073 [araH] + BZ20_4075 [araF] (relation type not given)
- Methyl beta-D-galactoside is linked to the complex of BZ20_441 [mglA] + BZ20_440 [mglC] + mglB (relation type not given)
- D-Xylose is linked to the complex of ccmA + BZ20_2216 [xylH] + xylF (relation type not given)
- AI-2/D-Ribose/D-Xylose is linked to the complex of BZ20_2286 [rbsA]/BZ20_2965 [rbsA]/BZ20_3672 [rbsA] + BZ20_2287 [rbsC]/BZ20_2966 [rbsC]/BZ20_3673 [rbsC] + BZ20_2288 [rbsB]/BZ20_2964 [rbsB]/BZ20_3671 [rbsB] (relation type not given)
- D-Galactofuranose is linked to the complex of ytfQ + ccmA + BZ20_1985 [ytfT]/BZ20_1987 [ytfT] (relation type not given)
- Erythritol is linked to the complex of ccmA + BZ20_1243 [eryF]/BZ20_4045 [eryF] + BZ20_1246 [eryG]/BZ20_4046 [eryG] (relation type not given)
- Xylitol is linked to the complex of BZ20_3060 [xltA] + BZ20_3059 [xltB] + BZ20_3058 [xltC] (relation type not given)
- AI-2 is linked to the complex of ccmA + BZ20_1543 [lsrD] + BZ20_1542 [lsrC] + lsrB (relation type not given)
- sn-Glycerol 3-phosphate is linked to the complex of ugpC + BZ20_1882 [ugpE] + BZ20_1883 [ugpA] + BZ20_1884 [ugpB] (relation type not given)
- myo-Inositol is linked to the complex of BZ20_951 [iatA] + BZ20_950 [iatP] + BZ20_952 [ibpA] (relation type not given)

Genes
- BZ20_3467: sulfate ABC transporter, sulfate-binding family protein [K02048]
- sbp (BZ20_2046): sulfate-binding protein [K23163]
- cysT (BZ20_3468): sulfate ABC transporter, permease protein CysT [K02046]
- cysW (BZ20_3469): sulfate ABC transporter, permease protein CysW [K02047]
- cysA (BZ20_3470): sulfate ABC transporter, ATP-binding family protein [K02045; EC 7.3.2.3]
- tauA (BZ20_2373): taurine ABC transporter, periplasmic binding protein [K15551]
- BZ20_2375: binding--dependent transport system inner membrane component family protein [K15552]
- BZ20_2374: ABC transporter family protein [K10831; EC 7.6.2.7]
- BZ20_2509: putative aliphatic sulfonates-binding protein [K15553]
- BZ20_2511: binding--dependent transport system inner membrane component family protein [K15554]
- BZ20_2512: ABC transporter family protein [K15555; EC 7.6.2.14]
- BZ20_2045: bacterial extracellular solute-binding family protein [K02020]
- modA (BZ20_818): molybdate ABC transporter, periplasmic molybdate-binding protein [K02020]
- modB (BZ20_817): molybdate ABC transporter, permease protein [K02018]
- modC (BZ20_816): molybdate ABC transporter, ATP-binding protein [K02017; EC 7.3.2.5]
- BZ20_821: ABC transporter family protein [K05776]
- BZ20_3435: bacterial extracellular solute-binding family protein [K02012]
- yfuA (BZ20_3527): yfuA [K02012]
- BZ20_3436: binding--dependent transport system inner membrane component family protein [K02011]
- BZ20_3526: binding--dependent transport system inner membrane component family protein [K02011]
- BZ20_3437: ABC transporter family protein [K02010; EC 7.2.2.7]
- BZ20_3525: ABC transporter family protein [K02010; EC 7.2.2.7]
- thiB (BZ20_1432): thiamin/thiamine pyrophosphate ABC transporter, thiamin/thiamine pyrophospate-binding protein [K02064]
- thiP (BZ20_1433): thiamine/thiamine pyrophosphate ABC transporter, permease protein [K02063]
- thiQ (BZ20_1434): thiamine ABC transporter, ATP-binding protein [K02062; EC 7.6.2.15]
- potF (BZ20_618): putrescine-binding periplasmic protein [K11073]
- BZ20_615: binding--dependent transport system inner membrane component family protein [K11074]
- BZ20_616: binding--dependent transport system inner membrane component family protein [K11075]
- BZ20_617: polyamine ABC transporter, ATP-binding family protein [K11076; EC 7.6.2.16]
- BZ20_3210: substrate binding domain of ABC-type glycine betaine transport system family protein [K02002]
- BZ20_3211: binding--dependent transport system inner membrane component family protein [K02001]
- proV (BZ20_3212): glycine betaine/L-proline transport ATP binding subunit [K02000; EC 7.6.2.9]
- BZ20_752: substrate binding domain of ABC-type glycine betaine transport system family protein [K05845]
- BZ20_749: binding--dependent transport system inner membrane component family protein [K05846]
- BZ20_751: binding--dependent transport system inner membrane component family protein [K05846]
- BZ20_750: ABC transporter family protein [K05847; EC 7.6.2.9]
- malE (BZ20_2462): maltose-binding periplasmic protein [K10108]
- BZ20_2461: binding--dependent transport system inner membrane component family protein [K10109]
- BZ20_2460: binding--dependent transport system inner membrane component family protein [K10110]
- BZ20_204: ABC transporter family protein [K10111; EC 7.5.2.-]
- malK (BZ20_2464): maltose/maltodextrin import ATP-binding protein MalK [K10111; EC 7.5.2.-]
- BZ20_3061: ABC transporter family protein [K10111; EC 7.5.2.-]
- BZ20_3688: ABC transporter family protein [K10111; EC 7.5.2.-]
- BZ20_1602: ABC transporter family protein [K10112; EC 7.5.2.-]
- BZ20_2668: ABC transporter family protein [K10112; EC 7.5.2.-]
- BZ20_3062: bacterial extracellular solute-binding family protein [K15770]
- BZ20_3063: binding--dependent transport system inner membrane component family protein [K15771]
- BZ20_3064: binding--dependent transport system inner membrane component family protein [K15772]
- BZ20_3845: bacterial extracellular solute-binding family protein [K10192]
- BZ20_3848: binding--dependent transport system inner membrane component family protein [K10193]
- BZ20_3847: binding--dependent transport system inner membrane component family protein [K10194]
- BZ20_3846: ABC transporter family protein [K10195]
- BZ20_2600: putative phospholipid-binding protein mlaC [K07323]
- mlaD (BZ20_2599): outer membrane lipid asymmetry maintenance protein MlaD [K02067]
- BZ20_2598: putative phospholipid ABC transporter permease protein mlaE [K02066]
- BZ20_2601: STAS domain protein [K07122]
- BZ20_2597: ABC transporter family protein [K02065]
- BZ20_2288: periplasmic binding domain protein [K10439]
- BZ20_2964: periplasmic binding domain protein [K10439]
- BZ20_3671: periplasmic binding domain protein [K10439]
- BZ20_2287: branched-chain amino acid transport system / permease component family protein [K10440]
- BZ20_2966: branched-chain amino acid transport system / permease component family protein [K10440]
- BZ20_3673: branched-chain amino acid transport system / permease component family protein [K10440]
- BZ20_2286: ABC transporter family protein [K10441; EC 7.5.2.7]
- BZ20_2965: ABC transporter family protein [K10441; EC 7.5.2.7]
- BZ20_3672: ABC transporter family protein [K10441; EC 7.5.2.7]
- BZ20_2118: rbsD / FucU transport family protein [K06726; EC 5.4.99.62]
- BZ20_4075: periplasmic binding domain protein [K10537]
- BZ20_4073: branched-chain amino acid transport system / permease component family protein [K10538]
- BZ20_4074: ABC transporter family protein [K10539; EC 7.5.2.12]
- ytfQ (BZ20_1989): ABC transporter periplasmic-binding protein ytfQ [K23508]
- BZ20_1985: branched-chain amino acid transport system / permease component family protein [K23509]
- BZ20_1987: branched-chain amino acid transport system / permease component family protein [K23509]
- ccmA (BZ20_1988): heme ABC exporter, ATP-binding protein CcmA [K10820; EC 7.5.2.9]
- mglB (BZ20_442): D-galactose-binding periplasmic protein [K10540]
- BZ20_440: branched-chain amino acid transport system / permease component family protein [K10541]
- BZ20_441: ABC transporter family protein [K10542; EC 7.5.2.11]
- xylF (BZ20_2214): D-xylose ABC transporter, D-xylose-binding protein [K10543]
- BZ20_2216: branched-chain amino acid transport system / permease component family protein [K10544]
- ccmA (BZ20_2215): heme ABC exporter, ATP-binding protein CcmA [K10545; EC 7.5.2.10]
- BZ20_1246: periplasmic binding domain protein [K17202]
- BZ20_4046: periplasmic binding domain protein [K17202]
- BZ20_1243: branched-chain amino acid transport system / permease component family protein [K17203]
- BZ20_4045: branched-chain amino acid transport system / permease component family protein [K17203]
- ccmA (BZ20_1244): heme ABC exporter, ATP-binding protein CcmA [K17204]
- ccmA (BZ20_4044): heme ABC exporter, ATP-binding protein CcmA [K17204]
- BZ20_3058: periplasmic binding domain protein [K17205]
- BZ20_3059: branched-chain amino acid transport system / permease component family protein [K17206]
- BZ20_3060: ABC transporter family protein [K17207]
- BZ20_952: periplasmic binding domain protein [K17208]
- BZ20_950: branched-chain amino acid transport system / permease component family protein [K17209]
- BZ20_951: ABC transporter family protein [K17210]
- BZ20_1884: bacterial extracellular solute-binding family protein [K05813]
- BZ20_1883: binding--dependent transport system inner membrane component family protein [K05814]
- BZ20_1882: binding--dependent transport system inner membrane component family protein [K05815]
- ugpC (BZ20_1881): sn-glycerol-3-phosphate import ATP-binding protein UgpC [K05816; EC 7.6.2.10]
- pstS (BZ20_1127): phosphate ABC transporter, phosphate-binding protein PstS [K02040]
- pstS (BZ20_2139): phosphate ABC transporter, phosphate-binding protein PstS [K02040]
- pstC (BZ20_2140): phosphate ABC transporter, permease protein PstC [K02037]
- BZ20_3406: binding--dependent transport system inner membrane component family protein [K02037]
- pstA (BZ20_2141): phosphate ABC transporter, permease protein PstA [K02038]
- pstA (BZ20_3407): phosphate ABC transporter, permease protein PstA [K02038]
- pstB (BZ20_2142): phosphate ABC transporter, ATP-binding protein [K02036; EC 7.3.2.1]
- pstB (BZ20_3408): phosphate ABC transporter, ATP-binding protein [K02036; EC 7.3.2.1]
- phnD (BZ20_764): phosphonate ABC transporter, periplasmic phosphonate binding protein [K02044]
- phnE (BZ20_762): phosphonate ABC transporter, permease protein PhnE [K02042]
- phnE (BZ20_763): phosphonate ABC transporter, permease protein PhnE [K02042]
- phnC (BZ20_765): phosphonate ABC transporter, ATP-binding protein [K02041; EC 7.3.2.2]
- hisM (BZ20_3602): histidine transport system permease protein hisM [K10015]
- BZ20_3601: amino ABC transporter, permease, 3-TM region, His/Glu/Gln/Arg/opine family domain protein [K10016]
- BZ20_3603: ABC transporter family protein [K10017; EC 7.4.2.1]
- hisJ (BZ20_3600): histidine-binding periplasmic protein [K10014]
- BZ20_3660: bacterial extracellular solute-binding s, 3 family protein [K10036]
- BZ20_3659: amino ABC transporter, permease, 3-TM region, His/Glu/Gln/Arg/opine family domain protein [K10037]
- BZ20_3658: ABC transporter family protein [K10038; EC 7.4.2.1]
- artJ (BZ20_612): ABC transporter arginine-binding protein 1 [K09996]
- BZ20_602: lysine-arginine-ornithine-binding periplasmic family protein [K09997]
- BZ20_604: amino ABC transporter, permease, 3-TM region, His/Glu/Gln/Arg/opine family domain protein [K09998]
- BZ20_603: amino ABC transporter, permease, 3-TM region, His/Glu/Gln/Arg/opine family domain protein [K09999]
- artP (BZ20_601): arginine transport ATP-binding protein ArtP [K10000; EC 7.4.2.1]
- BZ20_919: bacterial extracellular solute-binding s, 3 family protein [K10001]
- BZ20_921: amino ABC transporter, permease, 3-TM region, His/Glu/Gln/Arg/opine family domain protein [K10002]
- BZ20_920: amino ABC transporter, permease, 3-TM region, His/Glu/Gln/Arg/opine family domain protein [K10003]
- BZ20_922: ABC transporter family protein [K10004; EC 7.4.2.1]
- BZ20_257: bacterial extracellular solute-binding s, 3 family protein [K02424]
- yecS (BZ20_256): inner membrane amino-acid ABC transporter permease protein yecS [K10009]
- BZ20_255: ABC transporter family protein [K10010; EC 7.4.2.1]
- BZ20_1896: receptor ligand binding region family protein [K01999]
- livH (BZ20_1895): high-affinity branched-chain amino acid transport system permease protein livH [K01997]
- BZ20_1894: branched-chain amino acid transport system / permease component family protein [K01998]
- BZ20_1893: ABC transporter family protein [K01995]
- livF (BZ20_1892): high-affinity branched-chain amino acid transport ATP-binding protein LivF [K01996]
- metQ (BZ20_3190): D-methionine-binding lipoprotein metQ [K02073]
- BZ20_631: NLPA lipofamily protein [K02073]
- metI (BZ20_3191): D-methionine transport system permease protein metI [K02072]
- BZ20_629: binding--dependent transport system inner membrane component family protein [K02072]
- metN (BZ20_3192): D-methionine ABC transporter, ATP-binding protein [K02071]
- BZ20_630: ABC transporter family protein [K02071]
- BZ20_760: periplasmic binding domain protein [K11959]
- urtB (BZ20_759): urea ABC transporter, permease protein UrtB [K11960]
- urtC (BZ20_758): urea ABC transporter, permease protein UrtC [K11961]
- urtD (BZ20_757): urea ABC transporter, ATP-binding protein UrtD [K11962]
- urtE (BZ20_756): urea ABC transporter, ATP-binding protein UrtE [K11963]
- BZ20_808: ABC transporter family protein [K11963]
- mppA (BZ20_3993): periplasmic murein peptide-binding protein [K15580]
- oppA3 (BZ20_4): periplasmic oligopeptide-binding protein [K15580]
- oppB (BZ20_3): oligopeptide transport system permease protein oppB [K15581]
- oppC (BZ20_2): oligopeptide transport system permease protein oppC [K15582]
- BZ20_1: hypothetical protein [K15583]
- BZ20_2249: bacterial extracellular solute-binding s, 5 Middle family protein [K12368]
- BZ20_2250: binding--dependent transport system inner membrane component family protein [K12369]
- BZ20_2251: binding--dependent transport system inner membrane component family protein [K12370]
- BZ20_2252: hypothetical protein [K12371]
- BZ20_2253: hypothetical protein [K12372]
- BZ20_3979: bacterial extracellular solute-binding s, 5 Middle family protein [K19226]
- sapB (BZ20_3978): peptide transport system permease protein sapB [K19227]
- sapC (BZ20_3977): peptide transport system permease protein sapC [K19228]
- BZ20_3976: hypothetical protein [K19229]
- sapF (BZ20_3975): peptide transport system ATP-binding protein SapF [K19230]
- BZ20_674: bacterial extracellular solute-binding s, 5 Middle family protein [K13893]
- yejB (BZ20_675): inner membrane ABC transporter permease protein yejB [K13894]
- yejE (BZ20_676): inner membrane ABC transporter permease protein yejE [K13895]
- nikE (BZ20_677): nickel import ATP-binding protein NikE [K13896]
- BZ20_2770: periplasmic binding family protein [K23185]
- BZ20_416: periplasmic binding family protein [K25286]
- BZ20_417: fecCD transport family protein [K23186]
- BZ20_418: fecCD transport family protein [K23187]
- BZ20_419: ABC transporter family protein [K23188; EC 7.2.2.17, 7.2.2.-]
- BZ20_1345: periplasmic binding family protein [K23227]
- fhuB (BZ20_1344): iron(3+)-hydroxamate import system permease protein fhuB [K23228]
- fhuC (BZ20_1346): iron(3+)-hydroxamate import ATP-binding protein FhuC [K10829; EC 7.2.2.16]
- BZ20_1339: periplasmic binding family protein [K06858]
- BZ20_3910: fecCD transport family protein [K06073]
- BZ20_3912: ABC transporter family protein [K06074; EC 7.6.2.8]
- BZ20_68: periplasmic solute binding family protein [K09815]
- BZ20_70: ABC 3 transport family protein [K09816]
- BZ20_69: ABC transporter family protein [K09817; EC 7.2.2.20]
- BZ20_3859: periplasmic solute binding family protein [K11604]
- BZ20_3857: ABC 3 transport family protein [K11605]
- BZ20_3856: ABC 3 transport family protein [K11606]
- BZ20_3858: ABC transporter family protein [K11607]
- lsrB (BZ20_1544): autoinducer 2-binding protein lsrB [K10555]
- BZ20_1542: branched-chain amino acid transport system / permease component family protein [K10556]
- BZ20_1543: branched-chain amino acid transport system / permease component family protein [K10557]
- ccmA (BZ20_1541): heme ABC exporter, ATP-binding protein CcmA [K10558]
- lolC (BZ20_3758): lipo-releasing system transmembrane protein lolC [K09808]
- lolE (BZ20_3760): liporeleasing system, transmembrane protein LolE [K09808]
- lolD (BZ20_3759): liporeleasing system, ATP-binding protein [K09810; EC 7.6.2.-]
- ccmD (BZ20_3564): heme exporter protein CcmD [K02196]
- ccmC (BZ20_3563): heme exporter CcmC family protein [K02195]
- ccmB (BZ20_3562): heme exporter protein CcmB [K02194]
- ccmA (BZ20_3561): heme ABC exporter, ATP-binding protein CcmA [K02193; EC 7.6.2.5]
- lptF (BZ20_1574): LPS export ABC transporter permease LptF [K07091]
- lptG (BZ20_1573): LPS export ABC transporter permease LptG [K11720]
- lptB (BZ20_2591): LPS export ABC transporter ATP-binding protein [K06861; EC 7.5.2.5]
- ftsX (BZ20_1899): putative protein insertion permease FtsX [K09811]
- ftsE (BZ20_1900): cell division ATP-binding protein FtsE [K09812]
- BZ20_2827: ABC transporter family protein [K14698; EC 7.-.-.-]
- BZ20_2828: ABC transporter family protein [K14699; EC 7.-.-.-]
- msbA (BZ20_555): lipid A export permease/ATP-binding protein MsbA [K11085; EC 7.5.2.6]
- BZ20_1075: ABC transporter family protein [K18889]
- mdlB (BZ20_1074): multidrug resistance-like ATP-binding protein MdlB [K18890]
- BZ20_2032: ABC transporter family protein [K13409]
- BZ20_945: ABC transporter family protein [K24821]
- BZ20_2007: type I secretion system ATPase family protein [K12536]
- cydC (BZ20_582): thiol reductant ABC exporter, CydC subunit [K16012]
- cydD (BZ20_581): thiol reductant ABC exporter, CydD subunit [K16013]
- BZ20_3480: ABC transporter family protein [K05685; EC 7.6.2.-]
- BZ20_588: ABC transporter family protein [K05685; EC 7.6.2.-]

This pathway is ABC transporters - Yersinia pseudotuberculosis EP2/+.
KEGG pathway ypr02010
Class: Environmental Information Processing > Membrane transport

The ATP-binding cassette (ABC) transporters form one of the largest known protein families, and are widespread in bacteria, archaea, and eukaryotes. They couple ATP hydrolysis to active transport of a wide variety of substrates such as ions, sugars, lipids, sterols, peptides, proteins, and drugs. The structure of a prokaryotic ABC transporter usually consists of three components; typically two integral membrane proteins each having six transmembrane segments, two peripheral proteins that bind and hydrolyze ATP, and a periplasmic (or lipoprotein) substrate-binding protein. Many of the genes for the three components form operons as in fact observed in many bacterial and archaeal genomes. On the other hand, in a typical eukaryotic ABC transporter, the membrane spanning protein and the ATP-binding protein are fused, forming a multi-domain protein with the membrane-spanning domain (MSD) and the nucleotide-binding domain (NBD).
